Carbon fixation in photosynthetic organisms in Clostridium saudiense
Subsystem of Clostridium_sp__JCC_SEED_model (LuisSoares/MMinte), a genome-scale metabolic model of Clostridium saudiense. It holds 3 reactions and 7 genes.
The model file names no subsystems; reactions are grouped by the subsystem or pathway that their identifiers have in BiGG, VMH, KEGG or MetaCyc, so a group may be only a fragment of its pathway.

1. Sedoheptulose 1,7-bisphosphate D-glyceraldehyde-3-phosphate-lyase, EC 4.1.2.-, 4.1.2.13
   Sedoheptulose 1,7-bisphosphate ⇌ Glycerone-phosphate + D-Erythrose4-phosphate  (cytosol_0)
   Genes: fig|1414720.3.peg.1881

2. D Fructose 6 phosphate D glyceraldehyde 3 phosphate glycolaldehyde transferase, EC 2.2.1.1
   D-fructose-6-phosphate + Glyceraldehyde3-phosphate ⇌ D-Xylulose5-phosphate + D-Erythrose4-phosphate  (cytosol_0)
   Genes: (fig|1414720.3.peg.718 or fig|1414720.3.peg.2158) or fig|1414720.3.peg.3069 or fig|1414720.3.peg.3068

3. Sedoheptulose 1,7-bisphosphate 1-phosphohydrolase, EC 3.1.3.11, 3.1.3.37
   H2O + Sedoheptulose 1,7-bisphosphate → Phosphate + Sedoheptulose7-phosphate  (cytosol_0)
   Genes: fig|1414720.3.peg.583 or fig|1414720.3.peg.1378